851.301 (emmamglass/Bacterial_Pathogens_GENRE_Database): Glycine, serine and threonine metabolism
Organism: Fusobacterium nucleatum
17 reactions and 19 genes.
The model file names no subsystems; reactions are grouped by the subsystem or pathway that their identifiers have in BiGG, VMH, KEGG or MetaCyc, so a group may be only a fragment of its pathway.
Gene identifiers with a prefix, such as hsw:Hsw_PA0101, appear to be sequence matches in KEGG and can belong to other species.

1. ATP:L-homoserine O-phosphotransferase, EC 2.7.1.39
   L-Homoserine + ATP => O-Phospho-L-homoserine + ADP + H+  (cytosol)
   Genes: hsw:Hsw_PA0101 or fhw:RN87_06585 or fnu:FN0922

2. O-Phospho-L-homoserine phospho-lyase (adding water), EC 4.2.3.1, 4.2.99.2
   H2O + O-Phospho-L-homoserine => Phosphate + L-Threonine  (cytosol)
   Genes: fhw:RN87_06590

3. L-serine dehydratase, EC 4.3.1.19
   L-Threonine => NH3 + 2-Oxobutyrate  (cytosol)
   Genes: fhw:RN87_01980 or fhw:RN87_04700

4. Threonine Aldolase, EC 4.1.2.5
   L-Threonine <=> Glycine + Acetaldehyde  (cytosol)
   Genes: fhw:RN87_07310

5. Rxn0-5234.M.Chlamyexp.L-Allo-Threonine, EC 4.1.2.48, 4.1.2.49, 4.1.2.5
   L-Allothreonine <=> Glycine + Acetaldehyde  (cytosol)
   Genes: fhw:RN87_07310

6. Phosphoglycerate Dehydrogenase, EC 1.1.1.95
   3-Phosphoglycerate + NAD <=> 3-Phosphonooxypyruvate + NADH + H+  (cytosol)
   Genes: stea:C0679_01120

7. Creatine amidinohydrolase, EC 3.5.3.3
   Creatine + H2O => Urea + Sarcosine  (cytosol)
   Genes: cfn:CFAL_02435

8. SARCOX-RXN, EC 1.5.3.1
   H2O + O2 + Sarcosine => Formaldehyde + H2O2 + Glycine  (cytosol)
   Genes: ctc:CTC_02435

9. D-Glycerate Dehydrogenase, EC 1.1.1.26, 1.1.1.29, 1.1.1.81
   NAD + Glycerate <=> Hydroxypyruvate + NADH + H+  (cytosol)
   Genes: fhw:RN87_06905

10. Homoserine Dehydrogenase, EC 1.1.1.3
   NAD + L-Homoserine <=> NADH + H+ + L-Aspartate4-semialdehyde  (cytosol)
   Genes: fhw:RN87_06595

11. Aspartate-Semialdehyde Dehydrogenase, EC 1.2.1.11
   4-Phospho-L-aspartate + NADPH + H+ <=> L-Aspartate4-semialdehyde + NADP + Phosphate  (cytosol)
   Genes: kci:CKCE_0405 or fhw:RN87_06580

12. Homoserine Dehydrogenase, EC 1.1.1.3
   NADP + L-Homoserine <=> NADPH + H+ + L-Aspartate4-semialdehyde  (cytosol)
   Genes: fhw:RN87_06595

13. L-O-Phosphoserine phosphohydrolase, EC 3.1.3.3
   phosphoserine + H2O => Phosphate + L-Serine  (cytosol)
   Genes: btw:BF38_3256

14. Tryptophan Synthase, EC 4.2.1.20
   L-Serine + Indoleglycerol phosphate <=> H2O + L-Tryptophan + Glyceraldehyde3-phosphate  (cytosol)
   Genes: fhw:RN87_10065

15. L-Serine Ammonia-Lyase, EC 4.2.1.13, 4.3.1.17, 4.3.1.19
   L-Serine => NH3 + Pyruvate  (cytosol)
   Genes: fhw:RN87_01980 or fhw:RN87_04700 or fhw:RN87_08525

16. Cdp-Diacylglycerol:L-Serine 3-Phosphatidyltransferase, EC 2.7.8.8
   L-Serine + CDP-diacylglycerol <=> CMP + H+ + ps_BS  (cytosol)
   Genes: fhw:RN87_07845

17. Aspartate Kinase, EC 2.7.2.4
   ATP + L-Aspartate <=> ADP + 4-Phospho-L-aspartate  (cytosol)
   Genes: fhw:RN87_06600

Genes: kci:CKCE_0405, fhw:RN87_06580, hsw:Hsw_PA0101, fhw:RN87_06585, fnu:FN0922, stea:C0679_01120, fhw:RN87_10065, cfn:CFAL_02435, ctc:CTC_02435, fhw:RN87_01980, fhw:RN87_04700, fhw:RN87_08525, fhw:RN87_06590, fhw:RN87_06905, fhw:RN87_07845, fhw:RN87_07310, fhw:RN87_06595, btw:BF38_3256, fhw:RN87_06600